Path2Models BMID000000141801: Glycerolipid metabolism
Organism: Bordetella avium (strain 197N)
11 reactions and 17 genes.
The model assigns no subsystems; reactions are grouped by the KEGG pathway of their KEGG reaction, so a group may be only a fragment of its pathway. Arrows are two-way because the pipeline did not curate directions.

reaction | equation | compartment | EC | gene rule | PMID
MNXR2756_i: ATP:(R)-glycerate 3-phosphotransferase | H(+) + 3-phospho-D-glycerate + ADP ⇌ D-glycerate + ATP | intracellular | 2.7.1.31 | BAV0697 or MetaCyc_GCKI_709_MONOMER | -
MNXR2740_i: D-Glyceraldehyde:NAD+ oxidoreductase | H2O + D-glyceraldehyde + NAD(+) ⇌ 2 H(+) + NADH(2-) + D-glycerate | intracellular | 1.2.1.3 | MetaCyc_GCKI_2239_MONOMER | -
MNXR2755_i: glycerol:NAD+ 2-oxidoreductase | H(+) + NADH(2-) + glycerone ⇌ NAD(+) + alditol | intracellular | 1.1.1.1, 1.1.1.14, 1.1.1.287, 1.1.1.6, 1.1.99.22 | BAV0489 or MetaCyc_GCKI_499_MONOMER | -
MNXR2771_i: ATP:glycerol 3-phosphotransferase | H(+) + sn-glycerol 3-phosphate(2-) + ADP ⇌ ATP + alditol | intracellular | 2.7.1.30 | BAV3052 or MetaCyc_GCKI_3126_MONOMER | -
MNXR6857_i: glycerol:NADP+ 2-oxidoreductase (glycerone-forming) | H(+) + glycerone + NADPH ⇌ NADP(+) + alditol | intracellular | 1.1.1.-, 1.1.1.156 | BAV0489 | -
MNXR2452_i: sn-glycerol-3-phosphate phosphohydrolase | H2O + sn-glycerol 3-phosphate(2-) ⇌ alditol + phosphate | intracellular | 3.1.3.21 | BAV3052 | -
MNXR1537_i: ATP:glycerone phosphotransferase | H(+) + ADP + glycerone phosphate ⇌ ATP + glycerone | intracellular | 2.7.1.29 | - | -
MNXR7806_i: acyl-CoA:1-acyl-sn-glycerol-3-phosphate 2-O-acyltransferase | a 1,2-diacylglycerol-3-phosphate + CoA ⇌ 1-acyl-sn-glycerol 3-phosphate + acyl-CoA | intracellular | 2.3.1.51 | BAV0706 or BAV3008 or MetaCyc_GCKI_718_MONOMER | -
MNXR6027_i: acyl-CoA:sn-glycerol-3-phosphate 1-O-acyltransferase | CoA + 1-acyl-sn-glycerol 3-phosphate ⇌ acyl-CoA + sn-glycerol 3-phosphate(2-) | intracellular | 2.3.1.15 | BAV1118 or BAV1982 or MetaCyc_GCKI_1140_MONOMER or MetaCyc_GCKI_2010_MONOMER | -
MNXR1417_i: ATP:1,2-diacylglycerol 3-phosphotransferase | H(+) + a 1,2-diacylglycerol-3-phosphate + ADP ⇌ ATP + 1,2-diacyl-sn-glycerol | intracellular | 2.7.1.107 | BAV0577 or MetaCyc_GCKI_588_MONOMER | -
MNXR4097_i: 1,2-diacyl-sn-glycerol 3-phosphate phosphohydrolase | 1,2-diacyl-sn-glycerol + phosphate ⇌ a 1,2-diacylglycerol-3-phosphate + H2O | intracellular | 3.1.3.4, 3.1.3.81 | BAV0577 or MetaCyc_GCKI_852_MONOMER | -